Latilactobacillus_sakei_ELA214064__testmultiplegenomes_RAST_fbamodel_SEED_model (TheMEMOLab/SalmonMicrobialGenomeAtlas_SMGA): Glycolysis / Gluconeogenesis
Organism: Latilactobacillus sakei
15 reactions and 24 genes.
The model file names no subsystems; reactions are grouped by the subsystem or pathway that their identifiers have in BiGG, VMH, KEGG or MetaCyc, so a group may be only a fragment of its pathway.

1. D-Glyceraldehyde-3-phosphate:NAD+ oxidoreductase(phosphorylating), EC 1.2.1.12, 1.2.1.59
   NAD + Phosphate + Glyceraldehyde3-phosphate <-> NADH + H+ + 1,3-Bisphospho-D-glycerate  (cytosol_0)
   Genes: Latilactobacillus_sakei_ELA214064__testmultiplegenomes.RAST.CDS.1028

2. ATP:3-phospho-D-glycerate 1-phosphotransferase, EC 2.7.2.3
   ATP + 3-Phosphoglycerate <-> ADP + 1,3-Bisphospho-D-glycerate  (cytosol_0)
   Genes: Latilactobacillus_sakei_ELA214064__testmultiplegenomes.RAST.CDS.1027

3. (S)-Lactate:NAD+ oxidoreductase, EC 1.1.1.27
   NAD + L-Lactate <-> NADH + Pyruvate + H+  (cytosol_0)
   Genes: Latilactobacillus_sakei_ELA214064__testmultiplegenomes.RAST.CDS.1999 or Latilactobacillus_sakei_ELA214064__testmultiplegenomes.RAST.CDS.1242

4. pyruvate thiamin diphosphate acetaldehydetransferase decarboxylating, EC 1.2.4.1, 2.2.1.6, 4.1.1.1
   Pyruvate + TPP + H+ -> CO2 + 2-Hydroxyethyl-ThPP  (cytosol_0)
   Genes: Latilactobacillus_sakei_ELA214064__testmultiplegenomes.RAST.CDS.636 or (Latilactobacillus_sakei_ELA214064__testmultiplegenomes.RAST.CDS.528 and Latilactobacillus_sakei_ELA214064__testmultiplegenomes.RAST.CDS.527)

5. 2-(alpha-Hydroxyethyl)thiamine diphosphate:lipoamide, EC 1.2.4.1
   Lipoamide + 2-Hydroxyethyl-ThPP -> TPP + S-Acetyldihydrolipoamide  (cytosol_0)
   Genes: Latilactobacillus_sakei_ELA214064__testmultiplegenomes.RAST.CDS.527 and Latilactobacillus_sakei_ELA214064__testmultiplegenomes.RAST.CDS.528

6. acetyl-CoA:enzyme N6-(dihydrolipoyl)lysine S-acetyltransferase, EC 2.3.1.12
   CoA + S-Acetyldihydrolipoamide -> Acetyl-CoA + Dihydrolipoamide  (cytosol_0)
   Genes: Latilactobacillus_sakei_ELA214064__testmultiplegenomes.RAST.CDS.529

7. D glyceraldehyde 3 phosphate aldose ketose isomerase, EC 5.3.1.1
   Glyceraldehyde3-phosphate <-> Glycerone-phosphate  (cytosol_0)
   Genes: Latilactobacillus_sakei_ELA214064__testmultiplegenomes.RAST.CDS.1026

8. 2-Phospho-D-glycerate 2,3-phosphomutase, EC 5.4.2.1, 5.4.2.11, 5.4.2.12
   2-Phospho-D-glycerate <-> 3-Phosphoglycerate  (cytosol_0)
   Genes: Latilactobacillus_sakei_ELA214064__testmultiplegenomes.RAST.CDS.1521 or Latilactobacillus_sakei_ELA214064__testmultiplegenomes.RAST.CDS.835

9. Ethanol:NAD+ oxidoreductase, EC 1.1.1.1, 1.1.1.71
   NAD + Ethanol <-> NADH + H+ + Acetaldehyde  (cytosol_0)
   Genes: Latilactobacillus_sakei_ELA214064__testmultiplegenomes.RAST.CDS.1314 or Latilactobacillus_sakei_ELA214064__testmultiplegenomes.RAST.CDS.1642 or Latilactobacillus_sakei_ELA214064__testmultiplegenomes.RAST.CDS.1905 or Latilactobacillus_sakei_ELA214064__testmultiplegenomes.RAST.CDS.1144 or Latilactobacillus_sakei_ELA214064__testmultiplegenomes.RAST.CDS.692

10. 2 phospho D glycerate hydro lyase phosphoenolpyruvate forming, EC 4.2.1.11
   2-Phospho-D-glycerate <-> H2O + Phosphoenolpyruvate  (cytosol_0)
   Genes: Latilactobacillus_sakei_ELA214064__testmultiplegenomes.RAST.CDS.1025

11. ATP pyruvate 2 O phosphotransferase, EC 2.7.1.40
   ADP + Phosphoenolpyruvate + H+ -> ATP + Pyruvate  (cytosol_0)
   Genes: Latilactobacillus_sakei_ELA214064__testmultiplegenomes.RAST.CDS.579

12. Salicin 6-phosphate glucohydrolase, EC 3.2.1.86
   H2O + Salicin-6P -> beta-D-Glucose 6-phosphate + Saligenin  (cytosol_0)
   Genes: Latilactobacillus_sakei_ELA214064__testmultiplegenomes.RAST.CDS.82 or Latilactobacillus_sakei_ELA214064__testmultiplegenomes.RAST.CDS.1547 or Latilactobacillus_sakei_ELA214064__testmultiplegenomes.RAST.CDS.376

13. beta-D-Glucose 6-phosphate ketol-isomerase, EC 5.3.1.9
   beta-D-Glucose 6-phosphate <-> D-fructose-6-phosphate  (cytosol_0)
   Genes: Latilactobacillus_sakei_ELA214064__testmultiplegenomes.RAST.CDS.2082 or Latilactobacillus_sakei_ELA214064__testmultiplegenomes.RAST.CDS.432

14. Arbutin 6-phosphate glucohydrolase, EC 3.2.1.86
   H2O + Arbutin-6P -> Quinol + beta-D-Glucose 6-phosphate  (cytosol_0)
   Genes: Latilactobacillus_sakei_ELA214064__testmultiplegenomes.RAST.CDS.376 or Latilactobacillus_sakei_ELA214064__testmultiplegenomes.RAST.CDS.1547 or Latilactobacillus_sakei_ELA214064__testmultiplegenomes.RAST.CDS.82

15. D glucose 1 epimerase, EC 5.1.3.3
   D-Glucose <-> beta-D-Glucose  (cytosol_0)
   Genes: Latilactobacillus_sakei_ELA214064__testmultiplegenomes.RAST.CDS.1734